One subsystem of 2702.171 (emmamglass/bacterialvaginosis_interactions), a genome-scale metabolic model of Gardnerella vaginalis: 3 reactions and 2 genes.
The model file names no subsystems; reactions are grouped by the subsystem or pathway that their identifiers have in BiGG, VMH, KEGG or MetaCyc, so a group may be only a fragment of its pathway.
The model names genes by KEGG entries, such as gva:HMPREF0424_0623. These are probably homologs, not this organism's own genes.

1. Acetate Kinase (Ec:2.7.2.1), EC 2.7.2.15
   Acetate + ATP ⇌ Acetylphosphate + ADP  (cytosol)
   Genes: gva:HMPREF0424_0623

2. Acetyl-Coa:Phosphate Acetyltransferase, EC 2.3.1.8
   Phosphate + Acetyl-CoA ⇌ CoA + Acetylphosphate  (cytosol)
   Genes: gva:HMPREF0424_0624

3. Cysteamine:oxygen oxidoreductase, EC 1.13.11.19
   Cysteamine + O2 ⇌ H+ + Hypotaurine  (cytosol)

Subsystem: Taurine and hypotaurine metabolism